One subsystem of 32040.0 (lanl/friendlyNets), a genome-scale metabolic model of Paracidovorax konjaci: 13 reactions and 16 genes.
The model file names no subsystems; reactions are grouped by the subsystem or pathway that their identifiers have in BiGG, VMH, KEGG or MetaCyc, so a group may be only a fragment of its pathway.

reaction | equation | compartment | EC | gene rule | PMID
L-2-Aminoadipate:2-oxoglutarate aminotransferase | L-2-Aminoadipate + 2-Oxoglutarate <=> 2-Oxoadipate + L-Glutamate | cytosol | 2.6.1.39 | SFE14961.1 | -
N-Succinyl-L-2,6-diaminoheptanedioate:2-oxoglutarate amino-transferase | N-Succinyl-L-2,6-diaminopimelate + 2-Oxoglutarate <=> N-Succinyl-L-2-amino-6-oxopimelate + L-Glutamate | cytosol | 2.6.1.17 | SFD94306.1 | -
N-Succinyl-LL-2,6-diaminoheptanedioate amidohydrolase | H2O + N-Succinyl-L-2,6-diaminopimelate <=> Succinate + LL-2,6-Diaminopimelate | cytosol | 3.5.1.18 | SFD78684.1 or SFE04191.1 or SFE06239.1 or SFD65142.1 or SFD94354.1 | -
LL-2,6-Diaminoheptanedioate 2-epimerase | LL-2,6-Diaminopimelate <=> meso-2,6-Diaminopimelate | cytosol | 5.1.1.7 | SFD86099.1 | -
UDP-N-acetylmuramoyl-L-alanyl-D-glutamate:(L)-meso-2,6-diaminoheptanedioate gamma-ligase (ADP-forming) | UDP-N-acetylmuramoyl-L-alanyl-D-glutamate + ATP + meso-2,6-Diaminopimelate => ADP + Phosphate + H+ + UDP-N-acetylmuramoyl-L-alanyl-D-gamma-glutamyl-meso-2-6-diaminopimelate | cytosol | 6.3.2.13 | SFD85930.1 | -
UDP-N-acetylmuramoyl-L-alanyl-D-glutamyl-meso-2,6-diaminoheptanedioate:D-alanyl-D-alanine ligase(ADP-forming) | ATP + Ala-Ala + UDP-N-acetylmuramoyl-L-alanyl-D-gamma-glutamyl-meso-2-6-diaminopimelate => ADP + Phosphate + H+ + UDP-N-acetylmuramoyl-L-alanyl-D-glutamyl-6-carboxy-L-lysyl-D-alanyl- D-alanine | cytosol | 6.3.2.10, 6.3.2.15 | SFD85920.1 | -
meso-2,6-diaminoheptanedioate carboxy-lyase (L-lysine-forming) | H+ + meso-2,6-Diaminopimelate => CO2 + L-Lysine | cytosol | 4.1.1.20 | SFD32809.1 | -
L-aspartate-4-semialdehyde hydro-lyase [adding pyruvate and cyclizing; (2S,4S)-4-hydroxy-2,3,4,5-tetrahydrodipicolinate-forming] | Pyruvate + L-Aspartate4-semialdehyde <=> (2S,4S)-4-Hydroxy-2,3,4,5-tetrahydrodipicolinate + H2O + H+ | cytosol | 4.3.3.7 | SFD36707.1 or SFD39446.1 or SFD38416.1 | -
2,3,4,5-tetrahydrodipicolinate:NADP+ 4-oxidoreductase | H2O + NADP + tetrahydrodipicolinate <=> NADPH + H+ + (2S,4S)-4-Hydroxy-2,3,4,5-tetrahydrodipicolinate | cytosol | - | SFD88632.1 | -
2,3,4,5-tetrahydrodipicolinate:NAD+ 4-oxidoreductase | H2O + NAD + tetrahydrodipicolinate <=> NADH + H+ + (2S,4S)-4-Hydroxy-2,3,4,5-tetrahydrodipicolinate | cytosol | 1.17.1.8 | SFD88632.1 | -
rxn03012 | L-2-Amino-6-oxopimelate => H2O + H+ + tetrahydrodipicolinate | cytosol | 3.5.99.- | - | -
Succinyl-CoA:2,3,4,5-tetrahydropyridine-2,6-dicarboxylate N-succinyltransferase | tetrahydrodipicolinate + H2O + Succinyl-CoA => CoA + N-Succinyl-L-2-amino-6-oxopimelate | cytosol | 2.3.1.117 | SFD94324.1 | -
2,3,4,5-Tetrahydrodipicolinate:NADP+ oxidoreductase | NADP + tetrahydrodipicolinate <=> NADPH + H+ + Dihydrodipicolinate | cytosol | 1.3.1.26 | SFD88632.1 | -

Genes: SFD86099.1, SFE14961.1, SFD85930.1, SFD32809.1, SFD94306.1, SFD85920.1, SFD94324.1, SFD88632.1, SFD78684.1, SFE04191.1, SFE06239.1, SFD65142.1, SFD94354.1, SFD36707.1, SFD39446.1, SFD38416.1

Subsystem: Lysine biosynthesis